One subsystem of Path2Models BMID000000140220, a genome-scale metabolic model of Chromobacterium violaceum (strain ATCC 12472 / DSM 30191 / JCM 1249 / NBRC 12614 / NCIMB 9131 / NCTC 9757): 20 reactions and 33 genes.
The model assigns no subsystems; reactions are grouped by the KEGG pathway of their KEGG reaction, so a group may be only a fragment of its pathway. Arrows are two-way because the pipeline did not curate directions.

1. L-aspartate:oxygen oxidoreductase, EC 1.4.3.16
   H(+) + hydrogen peroxide + Iminoaspartate ⇌ dioxygen + L-aspartate(1-)  (intracellular)
   Genes: nadB or MetaCyc_GHUD_3773_MONOMER or MetaCyc_GHUD_4031_MONOMER

2. L-aspartate:NADP+ oxidoreductase (deaminating), EC 1.4.1.21
   H(+) + H(+) + Iminoaspartate + NADPH ⇌ L-aspartate(1-) + NADP(+)  (intracellular)
   Genes: nadB

3. L-aspartate:NAD+ oxidoreductase (deaminating), EC 1.4.1.21
   H(+) + H(+) + NADH(2-) + Iminoaspartate ⇌ L-aspartate(1-) + NAD(+)  (intracellular)
   Genes: nadB

4. Deamido-NAD+:L-glutamine amido-ligase (AMP-forming), EC 6.3.1.5, 6.3.5.1
   H2O + ATP + deamido-NAD(2-) + L-glutamine zwitterion ⇌ H(+) + diphosphate(3-) + AMP + NAD(+) + L-glutamate  (intracellular)
   Genes: CV_RS07910 or MetaCyc_GHUD_1663_MONOMER

5. NAD+ phosphohydrolase, EC 3.6.1.22, 3.6.1.9, 6.5.1.2
   H2O + NAD(+) ⇌ 2 H(+) + AMP + beta-nicotinamide D-ribonucleotide  (intracellular)
   Genes: nudC or MetaCyc_GHUD_2964_MONOMER

6. ATP:nicotinamide-nucleotide adenylyltransferase, EC 2.7.7.1, 2.7.7.18
   H(+) + ATP + beta-nicotinamide D-ribonucleotide ⇌ diphosphate(3-) + NAD(+)  (intracellular)
   Genes: nadD

7. ATP:NAD+ 2'-phosphotransferase, EC 2.7.1.23
   H(+) + NADP(+) + ADP ⇌ ATP + NAD(+)  (intracellular)
   Genes: CV_RS11360 or CV_RS00440 or CV_RS00445 or CV_RS00450 or MetaCyc_GHUD_2378_MONOMER

8. NADPH:NAD+ oxidoreductase, EC 1.6.1.1, 1.6.1.2
   NADPH + NAD(+) ⇌ NADH(2-) + NADP(+)  (intracellular)
   Genes: CV_RS00440 or CV_RS00445 or CV_RS00450 or CV_RS11360 or MetaCyc_GHUD_100_MONOMER or MetaCyc_GHUD_101_MONOMER or MetaCyc_GHUD_99_MONOMER

9. NADP+ 2'-phosphohydrolase, EC 3.1.3.-
   H2O + NADP(+) ⇌ NAD(+) + phosphate  (intracellular)

10. deamido-NAD+:ammonia ligase (AMP-forming), EC 6.3.1.5, 6.3.5.1
   H(+) + diphosphate(3-) + AMP + NAD(+) ⇌ NH4(+) + ATP + deamido-NAD(2-)  (intracellular)
   Genes: CV_RS07910 or MetaCyc_GHUD_1663_MONOMER

11. Deamino-NAD+ nucleotidohydrolase, EC 3.6.1.22, 3.6.1.9
   H2O + deamido-NAD(2-) ⇌ 2 H(+) + AMP + nicotinate beta-D-ribonucleotide  (intracellular)
   Genes: nudC

12. Nicotinate-nucleotide:pyrophosphate phosphoribosyltransferase (carboxylating), EC 2.4.2.19
   2 H(+) + 5-phosphoribosyl diphosphate + quinolinate(2-) ⇌ diphosphate(3-) + CO(2) + nicotinate beta-D-ribonucleotide  (intracellular)
   Genes: nadC or MetaCyc_GHUD_1635_MONOMER

13. Nicotinate D-ribonucleotide phosphohydrolase, EC 3.1.3.5
   nicotinate beta-D-ribonucleotide + H2O ⇌ beta-D-ribosylnicotinate + phosphate  (intracellular)
   Genes: ushA or CV_RS15125 or surE

14. Nicotinate D-ribonucleoside:orthophosphate ribosyltransferase, EC 2.4.2.1
   H(+) + nicotinate + alpha-D-ribose 1-phosphate(2-) ⇌ beta-D-ribosylnicotinate + phosphate  (intracellular)
   Genes: deoD

15. ATP:nicotinamide-nucleotide adenylyltransferase, EC 2.7.7.1, 2.7.7.18
   H(+) + nicotinate beta-D-ribonucleotide + ATP ⇌ diphosphate(3-) + deamido-NAD(2-)  (intracellular)
   Genes: nadD or MetaCyc_GHUD_529_MONOMER

16. Nicotinate D-ribonucleotide:diphosphate phosphoribosyltransferase, EC 2.4.2.11
   H(+) + nicotinate + 5-phosphoribosyl diphosphate ⇌ diphosphate(3-) + nicotinate beta-D-ribonucleotide  (intracellular)
   Genes: pncB or MetaCyc_GHUD_34_MONOMER or MetaCyc_GHUD_3504_MONOMER

17. Nicotinamide amidohydrolase, EC 3.5.1.19
   H2O + nicotinamide ⇌ NH4(+) + nicotinate  (intracellular)
   Genes: pncA or MetaCyc_GHUD_1569_MONOMER or MetaCyc_GHUD_4355_MONOMER or MetaCyc_GHUD_1295_MONOMER

18. Nicotinamide ribonucleotide phosphohydrolase, EC 3.1.3.5
   H2O + beta-nicotinamide D-ribonucleotide ⇌ beta-nicotinamide D-riboside + phosphate  (intracellular)
   Genes: ushA or CV_RS15125 or surE or MetaCyc_GHUD_1792_MONOMER or MetaCyc_GHUD_3147_MONOMER

19. N-Ribosylnicotinamide:orthophosphate ribosyltransferase, EC 2.4.2.1
   H(+) + nicotinamide + alpha-D-ribose 1-phosphate(2-) ⇌ beta-nicotinamide D-riboside + phosphate  (intracellular)
   Genes: deoD

20. glycerone phosphate:iminosuccinate alkyltransferase (cyclizing), EC 2.5.1.72
   Iminoaspartate + glycerone phosphate ⇌ 2 H2O + quinolinate(2-) + phosphate  (intracellular)
   Genes: nadA or MetaCyc_GHUD_3773_MONOMER

Subsystem: Nicotinate and nicotinamide metabolism